Cardiolipin Biosynthesis CL(i-13:0/i-14:0/i-16:0/a-13:0)[rac] (SMP0392321)

Organism: Homo sapiens
Category: Metabolite Pathway / Metabolic

Description
Cardiolipin (CL) is an important component of the inner mitochondrial membrane where it constitutes about 20% of the total lipid composition. It is essential for the optimal function of numerous enzymes that are involved in mitochondrial energy metabolism (Wikipedia). Cardiolipin biosynthesis occurs mainly in the mitochondria, but there also exists an alternative synthesis route for CDP-diacylglycerol that takes place in the endoplasmic reticulum. This second route may supplement this pathway. All membrane-localized enzymes are coloured dark green in the image. First, dihydroxyacetone phosphate (or glycerone phosphate) from glycolysis is used by the cytosolic enzyme glycerol-3-phosphate dehydrogenase [NAD(+)] to synthesize sn-glycerol 3-phosphate. Second, the mitochondrial outer membrane enzyme glycerol-3-phosphate acyltransferase esterifies an acyl-group to the sn-1 position of sn-glycerol 3-phosphate to form 1-acyl-sn-glycerol 3-phosphate (lysophosphatidic acid or LPA). Third, the enzyme 1-acyl-sn-glycerol-3-phosphate acyltransferase converts LPA into phosphatidic acid (PA or 1,2-diacyl-sn-glycerol 3-phosphate) by esterifying an acyl-group to the sn-2 position of the glycerol backbone. PA is then transferred to the inner mitochondrial membrane to continue cardiolipin synthesis. Fourth, magnesium-dependent phosphatidate cytidylyltransferase catalyzes the conversion of PA into CDP-diacylglycerol. Fifth, CDP-diacylglycerol--glycerol-3-phosphate 3-phosphatidyltransferase synthesizes phosphatidylglycerophosphate (PGP). Sixth, phosphatidylglycerophosphatase and protein-tyrosine phosphatase dephosphorylates PGP to form phosphatidylglycerol (PG). Last, cardiolipin synthase catalyzes the synthesis of cardiolipin by transferring a phosphatidyl group from a second CDP-diacylglycerol to PG. It requires a divalent metal cation cofactor.

Reactions among these elements
1. Dihydroxyacetone phosphate + NADH => Glycerol 3-phosphate + NAD; catalyst: Glycerol-3-phosphate dehydrogenase [NAD(+)], cytoplasmic (GPD1)
2. Isotridecanoyl-CoA + Glycerol 3-phosphate => Coenzyme A + LysoPA(i-13:0/0:0); catalyst: Glycerol-3-phosphate acyltransferase (GPAM)
3. LysoPA(i-13:0/0:0) + Isotetradecanoyl-CoA => PA(i-13:0/i-14:0) + Coenzyme A; catalyst: 1-Acyl-sn-glycerol-3-phosphate acyltransferase epsilon (AGPAT5)
4. Cytidine triphosphate + PA(i-13:0/i-14:0) => Pyrophosphate + CDP-DG(i-13:0/i-14:0); catalyst: Phosphatidate cytidylyltransferase 2 (CDS2)
5. CDP-DG(i-13:0/i-14:0) + Glycerol 3-phosphate => PGP(i-13:0/i-14:0) + Cytidine monophosphate; catalyst: CDP-diacylglycerol--glycerol-3-phosphate 3-phosphatidyltransferase, mitochondrial (PGS1)

Proteins
Glycerol-3-phosphate dehydrogenase [NAD(+)], cytoplasmic (GPD1, P21695); 1-Acyl-sn-glycerol-3-phosphate acyltransferase epsilon (AGPAT5, Q9NUQ2); Phosphatidate cytidylyltransferase 2 (CDS2, O95674); CDP-diacylglycerol--glycerol-3-phosphate 3-phosphatidyltransferase, mitochondrial (PGS1, Q32NB8); Phosphatidylglycerophosphatase and protein-tyrosine phosphatase 1 (PTPMT1, Q8WUK0); Cardiolipin synthase (CRLS1, Q9UJA2); Glycerol-3-phosphate acyltransferase

Genes in the diagram
GPAM

Metabolites
CDP-DG(i-13:0/i-14:0); CDP-DG(i-16:0/a-13:0); Coenzyme A; Cytidine monophosphate; Cytidine triphosphate; Dihydroxyacetone phosphate; Glycerol 3-phosphate; Hydrogen Ion; Isotetradecanoyl-CoA; Isotridecanoyl-CoA; LysoPA(i-13:0/0:0); NAD; NADH; PA(i-13:0/i-14:0); PG(16:0/16:0); PGP(i-13:0/i-14:0); Phosphate; Pyrophosphate; Water

References
PMID 16678169, PMID 21173190, PMID 22409430, PMID 16460752, PMID 24549054, PMID 7772607, PMID 14702039, PMID 17974005